One subsystem of AGORA2 Bacteroides dorei ERR2230082, a genome-scale metabolic model of Bacteroides dorei ERR2230082, version 2.01: 18 reactions and 6 genes.

reaction | equation | compartment | EC | gene rule | PMID
Hydrolysis of L-alanyl-L-aspartate | L-alanyl-L-aspartate + Water ⇌ L-alanine + L-aspartate | cytosol | 3.4.11.23 | (ERR2230082.contigs.RAST.CDS.2568 or ERR2230082.contigs.RAST.CDS.3733) or ERR2230082.contigs.RAST.CDS.1053 or (ERR2230082.contigs.RAST.CDS.3416 or ERR2230082.contigs.RAST.CDS.3304) or ERR2230082.contigs.RAST.CDS.447 or ERR2230082.contigs.RAST.CDS.447 | -
Hydrolysis of L-alanyl-L-glutamine | L-alanyl-L-glutamine + Water ⇌ L-alanine + L-glutamine | cytosol | 3.4.11.23 | (ERR2230082.contigs.RAST.CDS.2568 or ERR2230082.contigs.RAST.CDS.3733) or ERR2230082.contigs.RAST.CDS.1053 or (ERR2230082.contigs.RAST.CDS.3416 or ERR2230082.contigs.RAST.CDS.3304) or ERR2230082.contigs.RAST.CDS.447 or ERR2230082.contigs.RAST.CDS.447 | -
Hydrolysis of L-alanyl-L-glutamate | L-alanyl-L-glutamate + Water ⇌ L-alanine + L-glutamate | cytosol | 3.4.11.23 | (ERR2230082.contigs.RAST.CDS.2568 or ERR2230082.contigs.RAST.CDS.3733) or ERR2230082.contigs.RAST.CDS.1053 or (ERR2230082.contigs.RAST.CDS.3304 or ERR2230082.contigs.RAST.CDS.3416) or ERR2230082.contigs.RAST.CDS.447 or ERR2230082.contigs.RAST.CDS.447 | -
Hydrolysis of L-alanylglycine | L-alanylglycine + Water ⇌ L-alanine + Glycine | cytosol | 3.4.11.23 | (ERR2230082.contigs.RAST.CDS.3733 or ERR2230082.contigs.RAST.CDS.2568) or ERR2230082.contigs.RAST.CDS.1053 or (ERR2230082.contigs.RAST.CDS.3416 or ERR2230082.contigs.RAST.CDS.3304) or ERR2230082.contigs.RAST.CDS.447 or ERR2230082.contigs.RAST.CDS.447 | -
Hydrolysis of L-alanyl-L-histidine | L-alanyl-L-histidine + Water ⇌ L-alanine + L-histidine | cytosol | 3.4.11.23 | (ERR2230082.contigs.RAST.CDS.2568 or ERR2230082.contigs.RAST.CDS.3733) or ERR2230082.contigs.RAST.CDS.1053 or (ERR2230082.contigs.RAST.CDS.3304 or ERR2230082.contigs.RAST.CDS.3416) or ERR2230082.contigs.RAST.CDS.447 or ERR2230082.contigs.RAST.CDS.447 | -
Hydrolysis of L-alanyl-L-leucine | L-alanyl-L-leucine + Water ⇌ L-alanine + L-leucine | cytosol | 3.4.11.23 | (ERR2230082.contigs.RAST.CDS.3733 or ERR2230082.contigs.RAST.CDS.2568) or ERR2230082.contigs.RAST.CDS.1053 or (ERR2230082.contigs.RAST.CDS.3304 or ERR2230082.contigs.RAST.CDS.3416) or ERR2230082.contigs.RAST.CDS.447 or ERR2230082.contigs.RAST.CDS.447 | -
Hydrolysis of L-alanyl-L-threonine | L-alanyl-L-threonine + Water ⇌ L-alanine + L-threonine | cytosol | 3.4.11.23 | (ERR2230082.contigs.RAST.CDS.3733 or ERR2230082.contigs.RAST.CDS.2568) or ERR2230082.contigs.RAST.CDS.1053 or (ERR2230082.contigs.RAST.CDS.3416 or ERR2230082.contigs.RAST.CDS.3304) or ERR2230082.contigs.RAST.CDS.447 or ERR2230082.contigs.RAST.CDS.447 | -
Hydrolysis of L-methionyl-L-alanine | Water + L-methionyl-L-alanine ⇌ L-alanine + L-methionine | cytosol | 3.4.11.23 | (ERR2230082.contigs.RAST.CDS.2568 or ERR2230082.contigs.RAST.CDS.3733) or ERR2230082.contigs.RAST.CDS.1053 or (ERR2230082.contigs.RAST.CDS.3416 or ERR2230082.contigs.RAST.CDS.3304) or ERR2230082.contigs.RAST.CDS.447 or ERR2230082.contigs.RAST.CDS.447 | -
Hydrolysis of Glycyl-L-methionine | Glycyl-L-methionine + Water ⇌ Glycine + L-methionine | cytosol | 3.4.11.23 | (ERR2230082.contigs.RAST.CDS.2568 or ERR2230082.contigs.RAST.CDS.3733) or ERR2230082.contigs.RAST.CDS.1053 or (ERR2230082.contigs.RAST.CDS.3416 or ERR2230082.contigs.RAST.CDS.3304) or ERR2230082.contigs.RAST.CDS.447 or ERR2230082.contigs.RAST.CDS.447 | -
Hydrolysis of Glycyl-L-asparagine | Glycyl-L-asparagine + Water ⇌ L-asparagine + Glycine | cytosol | 3.4.11.23 | (ERR2230082.contigs.RAST.CDS.2568 or ERR2230082.contigs.RAST.CDS.3733) or ERR2230082.contigs.RAST.CDS.1053 or (ERR2230082.contigs.RAST.CDS.3416 or ERR2230082.contigs.RAST.CDS.3304) or ERR2230082.contigs.RAST.CDS.447 or ERR2230082.contigs.RAST.CDS.447 | -
Hydrolysis of Glycyl-L-aspartate | Glycyl-L-aspartate + Water ⇌ L-aspartate + Glycine | cytosol | 3.4.11.23 | (ERR2230082.contigs.RAST.CDS.3733 or ERR2230082.contigs.RAST.CDS.2568) or ERR2230082.contigs.RAST.CDS.1053 or (ERR2230082.contigs.RAST.CDS.3304 or ERR2230082.contigs.RAST.CDS.3416) or ERR2230082.contigs.RAST.CDS.447 or ERR2230082.contigs.RAST.CDS.447 | -
Hydrolysis of Glycyl-L-glutamine | Glycyl-L-glutamine + Water ⇌ L-glutamine + Glycine | cytosol | 3.4.11.23 | (ERR2230082.contigs.RAST.CDS.2568 or ERR2230082.contigs.RAST.CDS.3733) or ERR2230082.contigs.RAST.CDS.1053 or (ERR2230082.contigs.RAST.CDS.3304 or ERR2230082.contigs.RAST.CDS.3416) or ERR2230082.contigs.RAST.CDS.447 or ERR2230082.contigs.RAST.CDS.447 | -
Hydrolysis of Glycyl-L-glutamate | Glycyl-L-glutamate + Water ⇌ L-glutamate + Glycine | cytosol | 3.4.11.23 | (ERR2230082.contigs.RAST.CDS.2568 or ERR2230082.contigs.RAST.CDS.3733) or ERR2230082.contigs.RAST.CDS.1053 or (ERR2230082.contigs.RAST.CDS.3304 or ERR2230082.contigs.RAST.CDS.3416) or ERR2230082.contigs.RAST.CDS.447 or ERR2230082.contigs.RAST.CDS.447 | -
Hydrolysis of Glycylleucine | Glycylleucine + Water ⇌ Glycine + L-leucine | cytosol | 3.4.11.2 | (ERR2230082.contigs.RAST.CDS.3733 or ERR2230082.contigs.RAST.CDS.2568) or ERR2230082.contigs.RAST.CDS.1053 or (ERR2230082.contigs.RAST.CDS.3304 or ERR2230082.contigs.RAST.CDS.3416) or ERR2230082.contigs.RAST.CDS.447 or ERR2230082.contigs.RAST.CDS.447 | -
Hydrolysis of Glycylphenylalanine | Glycylphenylalanine + Water ⇌ Glycine + L-phenylalanine | cytosol | 3.4.11.2 | (ERR2230082.contigs.RAST.CDS.2568 or ERR2230082.contigs.RAST.CDS.3733) or ERR2230082.contigs.RAST.CDS.1053 or (ERR2230082.contigs.RAST.CDS.3304 or ERR2230082.contigs.RAST.CDS.3416) or ERR2230082.contigs.RAST.CDS.447 or ERR2230082.contigs.RAST.CDS.447 | -
Hydrolysis of Prolylglycine | Glycylproline + Water ⇌ Glycine + L-proline | cytosol | 3.4.13.18 | (ERR2230082.contigs.RAST.CDS.2568 or ERR2230082.contigs.RAST.CDS.3733) or ERR2230082.contigs.RAST.CDS.1053 or (ERR2230082.contigs.RAST.CDS.3304 or ERR2230082.contigs.RAST.CDS.3416) or ERR2230082.contigs.RAST.CDS.447 or ERR2230082.contigs.RAST.CDS.447 | -
Hydrolysis of Glycyl-L-tyrosine | Glycyl-L-tyrosine + Water ⇌ Glycine + L-tyrosine | cytosol | 3.4.11.23 | (ERR2230082.contigs.RAST.CDS.3733 or ERR2230082.contigs.RAST.CDS.2568) or ERR2230082.contigs.RAST.CDS.1053 or (ERR2230082.contigs.RAST.CDS.3304 or ERR2230082.contigs.RAST.CDS.3416) or ERR2230082.contigs.RAST.CDS.447 or ERR2230082.contigs.RAST.CDS.447 | -
Gly-Cys aminopeptidase | Gly-Cys + Water → L-cysteine + Glycine | cytosol | - | (ERR2230082.contigs.RAST.CDS.2568 or ERR2230082.contigs.RAST.CDS.3733) or ERR2230082.contigs.RAST.CDS.1053 or (ERR2230082.contigs.RAST.CDS.3304 or ERR2230082.contigs.RAST.CDS.3416) or ERR2230082.contigs.RAST.CDS.447 or ERR2230082.contigs.RAST.CDS.447 | -

Genes: ERR2230082.contigs.RAST.CDS.2568, ERR2230082.contigs.RAST.CDS.3733, ERR2230082.contigs.RAST.CDS.1053, ERR2230082.contigs.RAST.CDS.3416, ERR2230082.contigs.RAST.CDS.3304, ERR2230082.contigs.RAST.CDS.447

Subsystem: Peptide metabolism